AGORA2 Escherichia coli PA3: Vitamin B6 metabolism
Organism: Escherichia coli PA3
14 reactions and 15 genes.

1. Erythrose 4-phosphate dehydrogenase, EC 1.2.1.72
   D-Erythrose 4-phosphate + H2O + NAD+ <=> 4-Phospho-D-erythronate + 2 H+ + NADH  (cytosol)
   Genes: (ECPA3_RS16395 or ECPA3_RS14440) or ECPA3_RS07490

2. Erythronate 4-phosphate (4per) dehydrogenase, EC 1.1.1.290
   4-Phospho-D-erythronate + NAD+ <=> H+ + NADH + 2-Oxo-3-hydroxy-4-phosphobutanoate  (cytosol)
   Genes: 1005488.3.3008_3.peg

3. O-Phospho-4-hydroxy-L-threonine:2-oxoglutarate aminotransferase, EC 2.6.1.52
   L-glutamate + 2-Oxo-3-hydroxy-4-phosphobutanoate <=> 2-Oxoglutarate + O-Phospho-4-hydroxy-L-threonine  (cytosol)
   Genes: 1005488.3.2783.peg

4. 4-Hydroxy-L-threonine synthase, EC 4.2.3.1
   H2O + O-Phospho-4-hydroxy-L-threonine => 4-Hydroxy-L-threonine + phosphate  (cytosol)
   Genes: ECPA3_RS24445

5. NAD-dependent threonine 4-phosphate dehydrogenase, EC 1.1.1.262
   NAD+ + O-Phospho-4-hydroxy-L-threonine <=> 2-Amino-3-oxo-4-phosphonooxybutyrate + H+ + NADH  (cytosol)
   Genes: 1005488.3.140_6.peg

6. 4-hydroxythreonine-4-phosphate dehydrogenase, EC 1.1.1.262
   2-Amino-3-oxo-4-phosphonooxybutyrate + H+ => 3-Amino-2-oxopropyl phosphate + CO2  (cytosol)

7. pyridoxine 5-phosphate synthase, EC 2.6.99.2
   3-Amino-2-oxopropyl phosphate + 1-deoxy-D-xylulose 5-phosphate => 2 H2O + H+ + Pyridoxine 5-phosphate + phosphate  (cytosol)
   Genes: 1005488.3.3312.peg

8. Pyridoxine 5-Phosphate Oxidase, EC 1.4.3.5
   O2 + Pyridoxine 5-phosphate => Hydrogen peroxide + Pyridoxal 5-phosphate  (cytosol)
   Genes: 1005488.3.2016.peg

9. Pyridoxal 5-Phosphate Phosphatase, EC 3.1.3.74
   H2O + Pyridoxal 5-phosphate => phosphate + Pyridoxal  (cytosol)
   Genes: 1005488.3.906_16.peg

10. Pyridoxal Kinase, EC 2.7.1.35
   ATP + Pyridoxal => ADP + H+ + Pyridoxal 5-phosphate  (cytosol)
   Genes: 1005488.3.2014_11.peg or 1005488.3.3165_11.peg

11. pyridoxine 5-phosphate oxidase (anaerboic, EC 1.4.3.5
   NAD+ + Pyridoxine 5-phosphate => H+ + NADH + Pyridoxal 5-phosphate  (cytosol)

12. Pyridoxamine Kinase, EC 2.7.1.35
   ATP + Pyridoxamine => ADP + H+ + Pyridoxamine 5-phosphate  (cytosol)
   Genes: ECPA3_RS09840 or ECPA3_RS15150

13. Pyridoxamine 5-Phosphate Oxidase, EC 1.4.3.5
   H2O + O2 + Pyridoxamine 5-phosphate => Hydrogen peroxide + Ammonium + Pyridoxal 5-phosphate  (cytosol)
   Genes: ECPA3_RS15140

14. Pyridoxine Kinase, EC 2.7.1.35
   ATP + Pyridoxine => ADP + H+ + Pyridoxine 5-phosphate  (cytosol)
   Genes: ECPA3_RS09840 or ECPA3_RS15150